Pyrimidine catabolism in Salmonella enterica subsp enterica serovar Thompson str 2010K 1863
Subsystem of AGORA2 Salmonella enterica subsp enterica serovar Thompson str 2010K 1863, a genome-scale metabolic model of Salmonella enterica subsp enterica serovar Thompson str 2010K 1863, version 2.01. It holds 12 reactions and 9 genes.

reaction | equation | compartment | EC | gene rule | PMID
Cytosine Deaminase | cytosine + H2O + H+ -> Ammonium + uracil | cytosol | 3.5.4.1 | C764_RS0102725 | -
Pyrimidine-Nucleoside Phosphorylase (Uracil) | phosphate + Uridine <-> alpha-D-Ribose 1-phosphate + uracil | cytosol | 2.4.2.2, 2.4.2.3 | C764_RS0120845 | -
DUTP Diphosphatase | dUTP + H2O -> dUMP + H+ + Diphosphate | cytosol | 3.6.1.-, 3.6.1.23, 3.6.1.9 | C764_RS0119800 | -
5-Nucleotidase (dUMP) | dUMP + H2O -> Deoxyuridine + phosphate | cytosol | 3.1.3.5, 3.1.3.89 | (C764_RS0101590 or C764_RS0119695 or C764_RS0120220) or C764_RS0114425 | -
5-Methylcytosine aminohydrolase | 5-Methylcytosine + H2O + H+ -> Ammonium + Thymine | cytosol | 3.5.4.1 | C764_RS0102725 | -
Thymidine Phosphorylase | phosphate + Thymidine <-> 2-Deoxy-D-ribose 1-phosphate + Thymine | cytosol | 2.4.2.2, 2.4.2.4 | C764_RS0110160 | -
5-Nucleotidase (UMP) | H2O + UMP -> phosphate + Uridine | cytosol | 3.1.3.5 | C764_RS0120220 or C764_RS0119695 or C764_RS0101590 | -
5-Nucleotidase (dCMP) | dCMP + H2O -> Deoxycytidine + phosphate | cytosol | 3.1.3.5, 3.1.3.89 | C764_RS0119695 or C764_RS0101590 or C764_RS0120220 | -
Deoxycytidine Deaminase | Deoxycytidine + H2O + H+ -> Deoxyuridine + Ammonium | cytosol | 3.5.4.5 | C764_RS0114895 | -
5-Nucleotidase (CMP) | CMP + H2O -> Cytidine + phosphate | cytosol | 3.1.3.5, 3.1.3.91 | C764_RS0119695 or C764_RS0101590 or C764_RS0120220 | -
Cytidine Deaminase | Cytidine + H2O + H+ -> Ammonium + Uridine | cytosol | 3.5.4.5 | C764_RS0114895 | -
5-Nucleotidase (dTMP) | dTMP + H2O -> phosphate + Thymidine | cytosol | 3.1.3.35, 3.1.3.5, 3.1.3.89 | C764_RS0120220 or C764_RS0101590 or C764_RS0119695 | -